AGORA2 Serratia rubidaea NBRC 103169: Pyrimidine catabolism
Organism: Serratia rubidaea NBRC 103169
12 reactions and 10 genes.

1. Cytosine Deaminase, EC 3.5.4.1
   cytosine + H2O + H+ → Ammonium + uracil  (cytosol)
   Genes: SR2_RS18765

2. Pyrimidine-Nucleoside Phosphorylase (Uracil), EC 2.4.2.2, 2.4.2.3
   phosphate + Uridine ⇌ alpha-D-Ribose 1-phosphate + uracil  (cytosol)
   Genes: SR2_RS16085 or SR2_RS10270

3. DUTP Diphosphatase, EC 3.6.1.-, 3.6.1.23, 3.6.1.9
   dUTP + H2O → dUMP + H+ + Diphosphate  (cytosol)
   Genes: SR2_RS20575

4. 5-Nucleotidase (dUMP), EC 3.1.3.5, 3.1.3.89
   dUMP + H2O → Deoxyuridine + phosphate  (cytosol)
   Genes: (SR2_RS19195 or SR2_RS11040 or SR2_RS15515) or SR2_RS14070

5. 5-Methylcytosine aminohydrolase, EC 3.5.4.1
   5-Methylcytosine + H2O + H+ → Ammonium + Thymine  (cytosol)
   Genes: SR2_RS18765

6. Thymidine Phosphorylase, EC 2.4.2.2, 2.4.2.4
   phosphate + Thymidine ⇌ 2-Deoxy-D-ribose 1-phosphate + Thymine  (cytosol)
   Genes: SR2_RS13215

7. 5-Nucleotidase (UMP), EC 3.1.3.5
   H2O + UMP → phosphate + Uridine  (cytosol)
   Genes: SR2_RS19195 or SR2_RS11040 or SR2_RS15515

8. 5-Nucleotidase (dCMP), EC 3.1.3.5, 3.1.3.89
   dCMP + H2O → Deoxycytidine + phosphate  (cytosol)
   Genes: SR2_RS15515 or SR2_RS11040 or SR2_RS19195

9. Deoxycytidine Deaminase, EC 3.5.4.5
   Deoxycytidine + H2O + H+ → Deoxyuridine + Ammonium  (cytosol)
   Genes: SR2_RS06665

10. 5-Nucleotidase (CMP), EC 3.1.3.5, 3.1.3.91
   CMP + H2O → Cytidine + phosphate  (cytosol)
   Genes: SR2_RS15515 or SR2_RS19195 or SR2_RS11040

11. Cytidine Deaminase, EC 3.5.4.5
   Cytidine + H2O + H+ → Ammonium + Uridine  (cytosol)
   Genes: SR2_RS06665

12. 5-Nucleotidase (dTMP), EC 3.1.3.35, 3.1.3.5, 3.1.3.89
   dTMP + H2O → phosphate + Thymidine  (cytosol)
   Genes: SR2_RS19195 or SR2_RS11040 or SR2_RS15515